Path2Models BMID000000142027: Synthesis and degradation of ketone bodies
Organism: Marinitoga piezophila (strain DSM 14283 / JCM 11233 / KA3)
1 reaction and 1 gene.
The model assigns no subsystems; reactions are grouped by the KEGG pathway of their KEGG reaction, so a group may be only a fragment of its pathway. Arrows are two-way because the pipeline did not curate directions.

reaction | equation | compartment | EC | gene rule | PMID
Acetyl-CoA:acetyl-CoA C-acetyltransferase | CoA + acetoacetyl-CoA(4-) ⇌ 2 acetyl-CoA(4-) | intracellular | 2.3.1.16, 2.3.1.9 | Marpi_0485 | -